De Novo Triacylglycerol Biosynthesis TG(i-22:0/i-15:0/i-15:0) (SMP0111642, PW112685)

Organism: Bos taurus
Category: Metabolic

Description
A triglyceride (TG, triacylglycerol, TAG, or triacylglyceride) is an ester derived from glycerol and three fatty acids. Triglycerides are the main constituents of body fat in humans and other animals, as well as vegetable fat. They are also present in the blood to enable the bidirectional transference of adipose fat and blood glucose from the liver, and are a major component of human skin oils (Wikipedia). De novo biosynthesis of triglycerides is also known as the phosphatidic acid pathway, and it is mainly associated with the liver and adipose tissue. All membrane-localized enzymes are coloured dark green in the image. First, dihydroxyacetone phosphate (or glycerone phosphate) from glycolysis is used by the cytosolic enzyme glycerol-3-phosphate dehydrogenase [NAD(+)] to synthesize sn-glycerol 3-phosphate. Second, the mitochondrial outer membrane enzyme glycerol-3-phosphate acyltransferase esterifies an acyl-group to the sn-1 position of sn-glycerol 3-phosphate to form 1-acyl-sn-glycerol 3-phosphate (lysophosphatidic acid or LPA). The next three steps are localized to the endoplasmic reticulum membrane. The enzyme 1-acyl-sn-glycerol-3-phosphate acyltransferase converts LPA into phosphatidic acid (1,2-diacyl-sn-glycerol 3-phosphate) by esterifying an acyl-group to the sn-2 position of the glycerol backbone. Next, magnesium-dependent phosphatidate phosphatase catalyzes the conversion of phosphatidic acid into diacylglycerol. Last, the enzyme diacylglycerol O-acyltransferase synthesizes triacylglycerol from diacylglycerol and a fatty acyl-CoA.

Proteins
Glycerol-3-phosphate dehydrogenase [NAD(+)], cytoplasmic (GPD1, Q5EA88); Dihydroxyacetone phosphate acyltransferase (GNPAT, A4IF87); Lipin 1 (LPIN1, E1BPE8); Diacylglycerol O-acyltransferase 1 (DGAT1, Q8MK44); 1-acyl-sn-glycerol-3-phosphate acyltransferase alpha (AGPAT1, Q95JH2)

Metabolites
Coenzyme A; DG(i-22:0/i-15:0/0:0); Dihydroxyacetone phosphate; Glycerol 3-phosphate; Hydrogen Ion; Isodocosanoyl-CoA; Isopentadecanoyl-CoA; LPA(i-22:0/0:0); NAD; NADH; PA(i-22:0/i-15:0); Phosphate; TG(i-22:0/i-15:0/i-15:0); Water

Steps
1. NADH + Dihydroxyacetone phosphate + Hydrogen Ion => NAD + Glycerol 3-phosphate; enzyme: Glycerol-3-phosphate dehydrogenase [NAD(+)], cytoplasmic (GPD1)
2. Isodocosanoyl-CoA + Glycerol 3-phosphate => Coenzyme A + LPA(i-22:0/0:0); enzyme: Dihydroxyacetone phosphate acyltransferase (GNPAT)
3. Transport: LPA(i-22:0/0:0) [Mitochondrial Outer Membrane] => LPA(i-22:0/0:0) [Endoplasmic Reticulum Membrane]
4. Isopentadecanoyl-CoA + LPA(i-22:0/0:0) => Coenzyme A + PA(i-22:0/i-15:0); enzyme: 1-acyl-sn-glycerol-3-phosphate acyltransferase alpha (AGPAT1)
5. Water + PA(i-22:0/i-15:0) => Phosphate + DG(i-22:0/i-15:0/0:0); enzyme: Lipin 1 (LPIN1)
6. Isopentadecanoyl-CoA + DG(i-22:0/i-15:0/0:0) => Coenzyme A + TG(i-22:0/i-15:0/i-15:0); enzyme: Diacylglycerol O-acyltransferase 1 (DGAT1)

Linked pathways
Glycolysis via Dihydroxyacetone phosphate